# Degradation of aromatic compounds - Umezawaea sp. Da 62-37
KEGG pathway ume01220
Organism: Umezawaea sp. Da 62-37 (Prokaryotes > Bacteria > Actinomycetota > Umezawaea)
The steps and any description are KEGG's general ones. This genome's genes are matched to them by orthology.
Class: Pathway map

Microorganisms are known to be capable of degrading diverse chemical substances including man-made chemicals in the environment that are mostly aromatic compounds. This diagram illustrates combination patterns of reaction modules for biodegradation of aromatic compounds, consisting of three main types of ring dihydroxylation modules, followed by meta- or ortho-cleavage modules, together with an optional preprocessing module for converting methyl group to carboxyl group on the aromatic ring.

Trans-cinnamate degradation, trans-cinnamate => acetyl-CoA (module M00545, partly present)
(1) trans-Cinnamate => cis-3-(3-Carboxyethenyl)-3,5-cyclohexadiene-1,2-diol. trans-Cinnamate + Oxygen + NADH + H+ <=> cis-3-(3-Carboxyethenyl)-3,5-cyclohexadiene-1,2-diol + NAD+ (R06783, EC 1.14.12.19). Catalysed by 3-phenylpropionate/trans-cinnamate dioxygenase ferredoxin reductase component: RM788_31380; 3-phenylpropionate/trans-cinnamate dioxygenase ferredoxin component: RM788_37515, RM788_39935.
(2) cis-3-(3-Carboxyethenyl)-3,5-cyclohexadiene-1,2-diol => trans-2,3-Dihydroxycinnamate. Reaction R06785. No gene is listed for this step.
(3) From the substrate of step 1: trans-Cinnamate => trans-3-Hydroxycinnamate. Reaction R06781. No gene is listed for this step.
(4) trans-3-Hydroxycinnamate => trans-2,3-Dihydroxycinnamate. Reaction R06787. No gene is listed for this step.
(5) trans-2,3-Dihydroxycinnamate => 2-Hydroxy-6-ketononatrienedioate. trans-2,3-Dihydroxycinnamate + Oxygen <=> 2-Hydroxy-6-ketononatrienedioate (R06788, EC 1.13.11.16). Catalysed by 2,3-dihydroxyphenylpropionate 1,2-dioxygenase: RM788_13220.
(6) 2-Hydroxy-6-ketononatrienedioate => 2-Hydroxy-2,4-pentadienoate. 2-Hydroxy-6-ketononatrienedioate + H2O <=> 2-Hydroxy-2,4-pentadienoate + Fumarate (R06789, EC 3.7.1.14). Catalysed by 2-hydroxy-6-oxonona-2,4-dienedioate hydrolase: RM788_13215.
(7) 2-Hydroxy-2,4-pentadienoate => 4-Hydroxy-2-oxopentanoate. 2-Hydroxy-2,4-pentadienoate + H2O <=> 4-Hydroxy-2-oxopentanoate (R02601, EC 4.2.1.80). Catalysed by 2-keto-4-pentenoate hydratase: RM788_13225.
(8) 4-Hydroxy-2-oxopentanoate => Acetaldehyde. Acetaldehyde + Pyruvate <=> 4-Hydroxy-2-oxopentanoate (R00750, EC 4.1.3.39). Catalysed by 4-hydroxy 2-oxovalerate aldolase: RM788_04360, dmpG (RM788_13235).
(9) Acetaldehyde => Acetyl-CoA. Acetaldehyde + CoA + NAD+ <=> Acetyl-CoA + NADH + H+ (R00228, EC 1.2.1.10). Catalysed by acetaldehyde dehydrogenase: RM788_13230.

Catechol ortho-cleavage, catechol => 3-oxoadipate (module M00568, partly present)
(1) Catechol => cis,cis-Muconate. Catechol + Oxygen <=> cis,cis-Muconate (R00817, EC 1.13.11.1). Catalysed by catechol 1,2-dioxygenase: RM788_46705.
(2) cis,cis-Muconate => (S)-5-Oxo-2,5-dihydrofuran-2-acetate. Reaction R06989. No gene is listed for this step.
(3) (S)-5-Oxo-2,5-dihydrofuran-2-acetate => 2-Oxo-2,3-dihydrofuran-5-acetate. Reaction R06990. No gene is listed for this step.
(4) 2-Oxo-2,3-dihydrofuran-5-acetate => 3-Oxoadipate. 2-Oxo-2,3-dihydrofuran-5-acetate + H2O <=> 3-Oxoadipate (R02991, EC 3.1.1.24). Catalysed by 3-oxoadipate enol-lactonase: RM788_08975, pcaD (RM788_40355).

Further reactions
* Catechol => 2-Hydroxymuconate semialdehyde. Catechol + Oxygen <=> 2-Hydroxymuconate semialdehyde (R00816, EC 1.13.11.2). Catalysed by catechol 2,3-dioxygenase: RM788_47170.
* 2-Hydroxymuconate <=> gamma-Oxalocrotonate (R03966, EC 5.3.2.6). Catalysed by 4-oxalocrotonate tautomerase: RM788_22455, RM788_51415.
* 4-Methylcatechol => 2-Hydroxy-5-methyl-cis,cis-muconic semialdehyde. 4-Methylcatechol + Oxygen <=> 2-Hydroxy-5-methyl-cis,cis-muconic semialdehyde (R05295, EC 1.13.11.2). Catalysed by catechol 2,3-dioxygenase: RM788_47170.
* 2-Hydroxy-5-methyl-cis,cis-muconate <=> 2-Oxo-5-methyl-cis-muconate (R05389, EC 5.3.2.6). Catalysed by 4-oxalocrotonate tautomerase: RM788_22455, RM788_51415.
* p-Tolualdehyde => Toluate. p-Tolualdehyde + NADP+ + H2O <=> Toluate + NADPH + H+ (R05289, EC 1.2.1.28). Catalysed by benzaldehyde dehydrogenase (NAD): RM788_12290.
* 2-Methylbenzaldehyde => o-Toluate. 2-Methylbenzaldehyde + NADP+ + H2O <=> o-Toluate + NADPH + H+ (R05663, EC 1.2.1.28). Catalysed by benzaldehyde dehydrogenase (NAD): RM788_12290.
* 3-Methylbenzaldehyde => m-Methylbenzoate. 3-Methylbenzaldehyde + NADP+ + H2O <=> m-Methylbenzoate + NADPH + H+ (R05664, EC 1.2.1.28). Catalysed by benzaldehyde dehydrogenase (NAD): RM788_12290.
* p-Cumate => cis-2,3-Dihydroxy-2,3-dihydro-p-cumate. p-Cumate + Oxygen + NADH + H+ <=> cis-2,3-Dihydroxy-2,3-dihydro-p-cumate + NAD+ (R05247, EC 1.14.12.25). Catalysed by p-cumate 2,3-dioxygenase subunit alpha: RM788_02670; p-cumate 2,3-dioxygenase subunit beta: RM788_02665.
* Benzaldehyde => Benzoate. Benzaldehyde + NAD+ + H2O <=> Benzoate + NADH + H+ (R01419, EC 1.2.1.28). Catalysed by benzaldehyde dehydrogenase (NAD): RM788_12290.
* 2-Hydroxycyclohexane-1-carbonyl-CoA => 2-Oxocyclohexane-1-carbonyl-CoA. 2-Hydroxycyclohexane-1-carbonyl-CoA + NAD+ <=> 2-Oxocyclohexane-1-carbonyl-CoA + NADH + H+ (R05582, EC 1.1.1.-). Catalysed by 2-hydroxycyclohexanecarboxyl-CoA dehydrogenase: RM788_37720.
* Succinate + 2-Hydroxy-2,4-pentadienoate => 2-Hydroxy-6-oxonona-2,4-diene-1,9-dioate. 2-Hydroxy-2,4-pentadienoate + Succinate <=> 2-Hydroxy-6-oxonona-2,4-diene-1,9-dioate + H2O (R02603, EC 3.7.1.14). Catalysed by 2-hydroxy-6-oxonona-2,4-dienedioate hydrolase: RM788_13215.
* 4-Methylcatechol => 3-Methyl-cis,cis-hexadienedioate. 4-Methylcatechol + Oxygen <=> 3-Methyl-cis,cis-hexadienedioate (R05299, EC 1.13.11.1). Catalysed by catechol 1,2-dioxygenase: RM788_46705.
* 3,4-Dihydroxybenzoate => 3-Carboxy-cis,cis-muconate. 3,4-Dihydroxybenzoate + Oxygen <=> 3-Carboxy-cis,cis-muconate (R01631, EC 1.13.11.3). Catalysed by protocatechuate 3,4-dioxygenase, alpha subunit: pcaG (RM788_40345); protocatechuate 3,4-dioxygenase, beta subunit: pcaH (RM788_40340).
* 3-Carboxy-cis,cis-muconate => 2-Carboxy-2,5-dihydro-5-oxofuran-2-acetate. 2-Carboxy-2,5-dihydro-5-oxofuran-2-acetate <=> 3-Carboxy-cis,cis-muconate (R03307, EC 5.5.1.2). Catalysed by 3-carboxy-cis,cis-muconate cycloisomerase: pcaB (RM788_40350).
* 2-Carboxy-2,5-dihydro-5-oxofuran-2-acetate => 2-Oxo-2,3-dihydrofuran-5-acetate. 2-Carboxy-2,5-dihydro-5-oxofuran-2-acetate <=> 2-Oxo-2,3-dihydrofuran-5-acetate + CO2 (R03470, EC 4.1.1.44). Catalysed by 4-carboxymuconolactone decarboxylase: RM788_02655, pcaC (RM788_40360), RM788_49090.
* 4-Hydroxybenzoate => 3,4-Dihydroxybenzoate. 4-Hydroxybenzoate + Oxygen + NADPH + H+ <=> 3,4-Dihydroxybenzoate + NADP+ + H2O (R01298, EC 1.14.13.2). Catalysed by p-hydroxybenzoate 3-monooxygenase: RM788_02215, RM788_14160, RM788_18160, RM788_51000.
* 2,3-Dihydroxytoluene => 2-Hydroxy-6-keto-2,4-heptadienoate. 2,3-Dihydroxytoluene + Oxygen <=> 2-Hydroxy-6-keto-2,4-heptadienoate (R04089, EC 1.13.11.2). Catalysed by catechol 2,3-dioxygenase: RM788_47170.
* 3-Hydroxybenzaldehyde => 3-Hydroxybenzoate. 3-Hydroxybenzaldehyde + NAD+ + H2O <=> 3-Hydroxybenzoate + NADH + H+ (R07667, EC 1.2.1.28). Catalysed by benzaldehyde dehydrogenase (NAD): RM788_12290.
* Phenol => 4-Hydroxybenzoate. 4-Hydroxybenzoate <=> Phenol + CO2 (R01238, EC 4.1.1.61). Catalysed by flavin prenyltransferase: RM788_38690.
* epsilon-Caprolactone => 6-Hydroxyhexanoic acid. epsilon-Caprolactone + H2O <=> 6-Hydroxyhexanoic acid (R03751, EC 3.1.1.17). Catalysed by gluconolactonase: RM788_03440.
* Adipate semialdehyde => Adipate. Adipate semialdehyde + NADP+ + H2O <=> Adipate + NADPH + H+ (R05099, EC 1.2.1.4). Catalysed by NADP-dependent aldehyde dehydrogenase: RM788_36595.
* 3-Vinylcatechol => 2-Hydroxy-6-oxoocta-2,4,7-trienoate. 3-Vinylcatechol + Oxygen <=> 2-Hydroxy-6-oxoocta-2,4,7-trienoate (R05404, EC 1.13.11.2). Catalysed by catechol 2,3-dioxygenase: RM788_47170.
* 2,4-Dichlorophenol => 3,5-Dichlorocatechol. 2,4-Dichlorophenol + Oxygen + NADPH + H+ <=> 3,5-Dichlorocatechol + NADP+ + H2O (R03997, EC 1.14.13.20). Catalysed by 2,4-dichlorophenol 6-monooxygenase: RM788_03215.
* 4-Chlorophenol => 4-Chlorocatechol. 4-Chlorophenol + Oxygen + NADPH + H+ <=> 4-Chlorocatechol + NADP+ + H2O (R05441, EC 1.14.13.20). Catalysed by 2,4-dichlorophenol 6-monooxygenase: RM788_03215.
* 3-(2,3-Dihydroxyphenyl)propanoate => 2-Hydroxy-6-oxonona-2,4-diene-1,9-dioate. 3-(2,3-Dihydroxyphenyl)propanoate + Oxygen <=> 2-Hydroxy-6-oxonona-2,4-diene-1,9-dioate (R04376, EC 1.13.11.16). Catalysed by 2,3-dihydroxyphenylpropionate 1,2-dioxygenase: RM788_13220.
* Phenylpropanoate => cis-3-(Carboxy-ethyl)-3,5-cyclo-hexadiene-1,2-diol. Phenylpropanoate + Oxygen + NADH + H+ <=> cis-3-(Carboxy-ethyl)-3,5-cyclo-hexadiene-1,2-diol + NAD+ (R06782, EC 1.14.12.19). Catalysed by 3-phenylpropionate/trans-cinnamate dioxygenase ferredoxin reductase component: RM788_31380; 3-phenylpropionate/trans-cinnamate dioxygenase ferredoxin component: RM788_37515, RM788_39935.
* 1-Hydroxymethylnaphthalene => 1-Naphthaldehyde. 1-Hydroxymethylnaphthalene + NAD+ <=> 1-Naphthaldehyde + NADH + H+ (R06917, EC 1.1.1.1). Catalysed by alcohol dehydrogenase, propanol-preferring: RM788_31195.
* (2-Naphthyl)methanol => 2-Naphthaldehyde. (2-Naphthyl)methanol + NAD+ <=> 2-Naphthaldehyde + NADH + H+ (R06927, EC 1.1.1.1). Catalysed by alcohol dehydrogenase, propanol-preferring: RM788_31195.
